Lactobacillus rhamnosus strain 893_LRHA (Tjmoutinho/Lactobacillus): Pentose and glucuronate interconversions
Organism: Lacticaseibacillus rhamnosus
17 reactions and 18 genes.
The model file names no subsystems; reactions are grouped by the subsystem or pathway that their identifiers have in BiGG, VMH, KEGG or MetaCyc, so a group may be only a fragment of its pathway.

1. L-ribulose-5-phosphate 4-epimerase, EC 5.1.3.4
   L-ribulose-5-phosphate <=> D-Xylulose5-phosphate  (cytosol)
   Genes: 47715__SBML_DOTqSBML_DOT__peg_._2024

2. ATP:D-xylulose 5-phosphotransferase, EC 2.7.1.17
   ATP + D-Lyxulose <=> ADP + H+ + D-Xylulose5-phosphate  (cytosol)
   Genes: 47715__SBML_DOTqSBML_DOT__peg_._2045

3. ATP:D-ribulose 5-phosphotransferase, EC 2.7.1.16, 2.7.1.47
   ATP + D-Ribulose <=> ADP + H+ + D-Ribulose5-phosphate  (cytosol)
   Genes: 47715__SBML_DOTqSBML_DOT__peg_._263

4. D-xylose aldose-ketose-isomerase, EC 5.3.1.5
   Xylose <=> D-Lyxulose  (cytosol)
   Genes: 47715__SBML_DOTqSBML_DOT__peg_._1687 or 47715__SBML_DOTqSBML_DOT__peg_._1754

5. UTP:alpha-D-glucose-1-phosphate uridylyltransferase, EC 2.7.7.9
   UTP + Glucose-1-phosphate <=> PPi + UDP-glucose  (cytosol)
   Genes: 47715__SBML_DOTqSBML_DOT__peg_._384

6. ATP:3-dehydro-L-gulonate 6-phosphotransferase, EC 2.7.1.53
   ATP + 3-Dehydro-L-gulonate <=> ADP + H+ + 3-keto-L-gulonate-6-phosphate  (cytosol)
   Genes: 47715__SBML_DOTqSBML_DOT__peg_._304

7. D-Galacturonate aldose-ketose-isomerase, EC 5.3.1.12
   D-Galacturonate <=> D-Tagaturonate  (cytosol)
   Genes: 47715__SBML_DOTqSBML_DOT__peg_._1485

8. ATP:L-xylulose 1-phosphotransferase, EC 2.7.1.5
   ATP + L-Lyxulose <=> ADP + H+ + L-Xylulose 1-phosphate  (cytosol)
   Genes: (47715__SBML_DOTqSBML_DOT__peg_._818 or 47715__SBML_DOTqSBML_DOT__peg_._823) or 47715__SBML_DOTqSBML_DOT__peg_._304

9. L-xylulose 1-phosphate glycolaldehyde-lyase (glycerone-phosphate-forming), EC 4.1.2.19
   L-Xylulose 1-phosphate <=> Glycerone-phosphate + Glycolaldehyde  (cytosol)
   Genes: 47715__SBML_DOTqSBML_DOT__peg_._463

10. L-ribulose-5-phosphate 3-epimerase, EC 5.-.-.-, 5.1.3.1, 5.1.3.22
   L-ribulose-5-phosphate <=> L-Xylulose 5-phosphate  (cytosol)
   Genes: 47715__SBML_DOTqSBML_DOT__peg_._1569 or 47715__SBML_DOTqSBML_DOT__peg_._1897

11. ATP:L-xylulose 5-phosphotransferase, EC 2.7.1.53
   ATP + L-Lyxulose <=> ADP + H+ + L-Xylulose 5-phosphate  (cytosol)
   Genes: 47715__SBML_DOTqSBML_DOT__peg_._304

12. D-Mannonate:NAD+ 5-oxidoreductase, EC 1.1.1.57
   NAD + D-Mannonate <=> NADH + H+ + D-Fructuronate  (cytosol)
   Genes: 47715__SBML_DOTqSBML_DOT__peg_._1483

13. D-glucuronate aldose-ketose-isomerase, EC 5.3.1.12
   Glucuronate <=> D-Fructuronate  (cytosol)
   Genes: 47715__SBML_DOTqSBML_DOT__peg_._1485

14. L-Arabitol:NADP+ 1-oxidoreductase, EC 1.1.1.21
   NADP + L-Lyxitol <=> NADPH + H+ + L-Arabinose  (cytosol)
   Genes: 47715__SBML_DOTqSBML_DOT__peg_._2240

15. L-Arabinose aldose-ketose-isomerase, EC 5.3.1.4
   L-Arabinose <=> L-Ribulose  (cytosol)
   Genes: 47715__SBML_DOTqSBML_DOT__peg_._230

16. D-mannonate hydro-lyase, EC 4.2.1.8
   D-Mannonate => H2O + 2-keto-3-deoxygluconate  (cytosol)
   Genes: 47715__SBML_DOTqSBML_DOT__peg_._1484

17. 2-Dehydro-3-deoxy-D-gluconate:NAD+ 5-oxidoreductase, EC 1.1.1.125, 1.1.1.127
   NAD + 2-keto-3-deoxygluconate <=> NADH + H+ + 2,5-Diketo-3-deoxy-D-gluconate  (cytosol)
   Genes: 47715__SBML_DOTqSBML_DOT__peg_._843 or 47715__SBML_DOTqSBML_DOT__peg_._843